iCTH669 (maranasgroup/ctRBA): Cysteine and methionine metabolism
Organism: an organism or community that the file does not name
3 reactions and 4 genes.
The model file names no subsystems; reactions are grouped by the subsystem or pathway that their identifiers have in BiGG, VMH, KEGG or MetaCyc, so a group may be only a fragment of its pathway.

- 3 Sulfinoalanine c + 2 Oxoglutarate c <-> 3 Sulfinopyruvate c + L Glutamate c in the cytosol. 3-sulfino-alanine transaminase (EC 2.6.1.1), encoded by GenBank_aminotransferase_class_I_and_II_Clo1313_1467 or GenBank_aminotransferase_class_I_and_II_Clo1313_1657.
- 2 L Cysteine c + NAD_c <-> L Cystine c + H plus c + NADH_c in the cytosol. CYSOR (EC 1.8.1.6), encoded by GPR_unknown.
- H2S_c + Pyruvate_c + Oxidized thioredoxin + H plus c -> Mercaptopyruvate_c + Reduced thioredoxin in the cytosol. 3-mercaptopyruvate sulfurtransferase (EC 2.8.1.2), encoded by GenBank_O__acetylhomoserine/O__acetylserine_sulfhydrylase_Clo1313_2534.